Clostridium_acetobutylicum_ATCC_824_SEED_model (MartinsMednis/ModeRator): Purine metabolism
Organism: Clostridium acetobutylicum ATCC 824
55 reactions and 34 genes.
The model file names no subsystems; reactions are grouped by the subsystem or pathway that their identifiers have in BiGG, VMH, KEGG or MetaCyc, so a group may be only a fragment of its pathway.

reaction | equation | compartment | EC | gene rule | PMID
rxn00065: ATP pyrophosphate-lyase (cyclizing) | ATP -> PPi + cAMP | cytosol | 4.6.1.1 | peg.816 | -
rxn04456 | H+ + 5-Hydroxy-2-oxo-4-ureido-2,5-dihydro-1H-imidazole-5-carboxylate -> CO2 + Allantoin | cytosol | 4.1.1.- | none (spontaneous) | -
rxn04457 | H+ + 5-Hydroxy-2-oxo-4-ureido-2,5-dihydro-1H-imidazole-5-carboxylate -> CO2 + (R)-Allantoin | cytosol | - | none (spontaneous) | -
rxn00062: ATP phosphohydrolase (protein-secreting) | H2O + ATP -> ADP + Phosphate + H+ | cytosol | 3.6.1.3 | none (spontaneous) | -
rxn02938: 1-(5-Phospho-D-ribosyl)-5-amino-4-imidazolecarboxylate carboxy-lyase | H+ + 5'-Phosphoribosyl-4-carboxy-5-aminoimidazole -> CO2 + AIR | cytosol | 4.1.1.21 | peg.1547 | -
rxn02937: 2-(Formamido)-N1-(5-phosphoribosyl)acetamidine cyclo-ligase | ATP + 5'-Phosphoribosylformylglycinamidine <-> ADP + Phosphate + H+ + AIR | cytosol | 6.3.3.1 | peg.1550 | -
rxn00097: ATP:AMP phosphotransferase | ATP + AMP <-> 2 ADP | cytosol | 2.7.4.3 | peg.3240 | -
rxn00132: Adenosine 5'-monophosphate phosphohydrolase | H2O + AMP -> Phosphate + H+ + Adenosine | cytosol | 3.1.3.5 | (peg.2113) or (peg.522) | -
rxn01137: Adenosine aminohydrolase | H2O + H+ + Adenosine -> NH3 + Inosine | cytosol | 3.5.4.4 | peg.3135 | -
rxn01358: inosine:orthophosphate ribosyltransferase | Phosphate + H+ + Inosine <-> HYXN + Ribose 1-phosphate | cytosol | 2.4.2.1 | peg.2212 | -
rxn00836: IMP:pyrophosphate phosphoribosyltransferase | PRPP + HYXN -> PPi + IMP | cytosol | 2.4.2.8 | peg.3328 | -
rxn00831: Inosine 5'-monophosphate phosphohydrolase | H2O + IMP -> Phosphate + H+ + Inosine | cytosol | 3.1.3.5 | (peg.2113) or (peg.522) | -
rxn00834: IMP:NAD+ oxidoreductase | H2O + NAD + IMP <-> NADH + H+ + XMP | cytosol | 1.1.1.205 | (peg.2836) or (peg.3784) | -
rxn01961: Xanthosine 5'-phosphate phosphohydrolase | H2O + XMP -> Phosphate + H+ + Xanthosine | cytosol | 3.1.3.5 | (peg.2113) or (peg.522) | -
rxn01649: Xanthosine:orthophosphate ribosyltransferase | Phosphate + H+ + Xanthosine <-> XAN + Ribose 1-phosphate | cytosol | 2.4.2.1 | peg.2212 | -
rxn01544: XMP:pyrophosphate phosphoribosyltransferase | PRPP + XAN -> PPi + XMP | cytosol | 2.4.2.8 | (peg.1038) or (peg.3328) | -
rxn00917: Xanthosine-5'-phosphate:L-glutamine amido-ligase (AMP-forming) | H2O + ATP + L-Glutamine + XMP -> PPi + AMP + L-Glutamate + H+ + GMP | cytosol | 6.3.5.2 | peg.2835 | -
rxn00837: NADH:guanosine-5'-phosphate oxidoreductase(deaminating) | NADPH + 2 H+ + GMP -> NADP + NH3 + IMP | cytosol | 1.7.1.7 | peg.3588 | -
rxn00832: IMP 1,2-hydrolase (decyclizing) | H2O + IMP <-> FAICAR | cytosol | 3.5.4.10 | peg.1552 | -
rxn03137: 10-Formyltetrahydrofolate:5'-phosphoribosyl-5-amino-4- | 10-Formyltetrahydrofolate + AICAR <-> Tetrahydrofolate + FAICAR | cytosol | 2.1.2.3 | peg.1552 | -
rxn03004: 10-Formyltetrahydrofolate:5'-phosphoribosylglycinamide | 10-Formyltetrahydrofolate + GAR <-> H+ + Tetrahydrofolate + N-Formyl-GAR | cytosol | 2.1.2.2 | peg.1551 | -
rxn03084: 5'-Phosphoribosylformylglycinamide:L-glutamine amido-ligase | H2O + ATP + L-Glutamine + N-Formyl-GAR -> ADP + Phosphate + L-Glutamate + H+ + 5'-Phosphoribosylformylglycinamidine | cytosol | 6.3.5.3 | peg.1810 | -
rxn00838: IMP:L-aspartate ligase (GDP-forming) | GTP + L-Aspartate + IMP -> Phosphate + GDP + 2 H+ + Adenylosuccinate | cytosol | 6.3.4.4 | peg.3705 | -
rxn00800: N6-(1,2-Dicarboxyethyl)AMP AMP-lyase | Adenylosuccinate <-> AMP + Fumarate | cytosol | 4.3.2.2 | peg.1975 | -
rxn03136: 1-(5'-Phosphoribosyl)-5-amino-4-(N-succinocarboxamide)-imidazole | SAICAR <-> Fumarate + AICAR | cytosol | 4.3.2.2 | peg.1975 | -
rxn00239: ATP:(d)GMP phosphotransferase | ATP + GMP <-> ADP + GDP | cytosol | 2.7.4.8 | peg.1873 | -
rxn00913: Guanosine 5'-monophosphate phosphohydrolase | H2O + GMP -> Phosphate + H+ + Guanosine | cytosol | 3.1.3.5 | (peg.2113) or (peg.522) | -
rxn01548: guanosine:orthophosphate ribosyltransferase | Phosphate + H+ + Guanosine <-> Guanine + Ribose 1-phosphate | cytosol | 2.4.2.1 | peg.2212 | -
rxn00915: GMP:pyrophosphate phosphoribosyltransferase | PRPP + Guanine -> PPi + GMP | cytosol | 2.4.2.7 | peg.3328 | -
rxn01446: Deoxyguanosine:orthophosphate ribosyltransferase | Phosphate + H+ + Deoxyguanosine <-> Guanine + deoxyribose-1-phosphate | cytosol | 2.4.2.1 | peg.2212 | -
rxn01225: Guanine aminohydrolase | H2O + H+ + Guanine -> NH3 + XAN | cytosol | 3.5.4.3 | peg.452 | -
rxn01859: Deoxyadenosine:orthophosphate ribosyltransferase | Phosphate + H+ + Deoxyadenosine <-> Adenine + deoxyribose-1-phosphate | cytosol | 2.4.2.1 | peg.2212 | -
rxn00139: AMP:pyrophosphate phosphoribosyltransferase | PRPP + Adenine -> PPi + AMP | cytosol | 2.4.2.7 | peg.2421 | -
rxn01138: Adenosine:orthophosphate ribosyltransferase | Phosphate + H+ + Adenosine <-> Adenine + Ribose 1-phosphate | cytosol | 2.4.2.1 | peg.2212 | -
rxn01985: Deoxyinosine:orthophosphate ribosyltransferase | Phosphate + H+ + Deoxyinosine <-> HYXN + deoxyribose-1-phosphate | cytosol | 2.4.2.1 | peg.2212 | -
rxn03147: 1-(5-Phosphoribosyl)-5-amino-4-carboxyimidazole:L-aspartate ligase | ATP + L-Aspartate + 5'-Phosphoribosyl-4-carboxy-5-aminoimidazole -> ADP + Phosphate + 2 H+ + SAICAR | cytosol | 6.3.2.6 | peg.1548 | -
rxn00514: Inosine 5'-triphosphate pyrophosphohydrolase | H2O + ITP -> PPi + IMP | cytosol | 3.6.1.8 | peg.3337 | -
rxn00301: Guanosine 5'-triphosphate pyrophosphohydrolase | H2O + GTP -> PPi + GMP | cytosol | 3.6.1.8 | peg.3337 | -
rxn00379: ATP:sulfate adenylyltransferase | ATP + Sulfate + H+ <-> PPi + APS | cytosol | 2.7.7.4 | peg.283 and peg.284 | -
rxn00361: ATP:adenylylsulfate 3'-phosphotransferase | ATP + APS <-> ADP + 3-phosphoadenylylsulfate | cytosol | 2.7.1.25 | peg.277 | -
rxn01507: 2'-Deoxyadenosine 5'-monophosphate phosphohydrolase | H2O + dAMP -> Phosphate + H+ + Deoxyadenosine | cytosol | 3.1.3.5 | (peg.2113) or (peg.522) | -
rxn01858: Deoxyadenosine aminohydrolase | H2O + H+ + Deoxyadenosine -> NH3 + Deoxyinosine | cytosol | 3.5.4.4 | peg.3135 | -
rxn00790: 5-Phosphoribosylamine:pyrophosphate phosphoribosyltransferase | H2O + L-Glutamine + PRPP -> PPi + L-Glutamate + 5-Phosphoribosylamine | cytosol | 2.4.2.14 | peg.1549 | -
rxn02895: 5-Phospho-D-ribosylamine:glycine ligase (ADP-forming) | ATP + Glycine + 5-Phosphoribosylamine -> ADP + Phosphate + H+ + GAR | cytosol | 6.3.4.13 | peg.1553 | -
rxn01962: XTP pyrophosphohydrolase | H2O + XTP -> PPi + XMP | cytosol | 3.6.1.19 | peg.3337 | -
rxn01127: ATP:AMP phosphotransferase | ATP + dAMP <-> ADP + dADP | cytosol | 2.7.4.3 | peg.3240 | -
rxn05232: Ribonucleotide reductase: ATP | ATP + trdrd -> H2O + dATP + trdox | cytosol | 1.17.4.2 | (peg.1370) or (peg.649) | -
rxn05231: Ribonucleotide reductase: ADP | ADP + trdrd -> H2O + dADP + trdox | cytosol | 1.17.4.1 | peg.3399 and peg.3400 | -
rxn05234: Ribonucleotide reductase: GTP | GTP + trdrd -> H2O + dGTP + trdox | cytosol | 1.17.4.2 | (peg.1370) or (peg.649) | -
rxn01351: 2'-Deoxyguanosine 5'-triphosphate pyrophosphohydrolase | H2O + dGTP -> PPi + dGMP | cytosol | 3.6.1.19 | peg.3337 | -
rxn01509: ATP:(d)GMP phosphotransferase | ATP + dGMP <-> ADP + dGDP | cytosol | 2.7.4.8 | peg.1873 | -
rxn01445: 2'-Deoxyguanosine 5'-monophosphate phosphohydrolase | H2O + dGMP -> Phosphate + H+ + Deoxyguanosine | cytosol | 3.1.3.5 | (peg.2113) or (peg.522) | -
rxn00303: ATP:GTP 3'-pyrophosphotransferase | ATP + GTP <-> AMP + Guanosine 5'-triphosphate,3'-diphosphate | cytosol | 2.7.6.5 | peg.2420 | -
rxn02518: 2'-Deoxyinosine-5'-triphosphate pyrophosphohydrolase | H2O + dITP -> PPi + dIMP | cytosol | 3.6.1.19 | peg.3337 | -
rxn05233: Ribonucleotide reductase: GDP | GDP + trdrd -> H2O + dGDP + trdox | cytosol | 1.17.4.1 | peg.3399 and peg.3400 | -